C_acetobutylicum (DriesClose/Validation-PaRMMoSaHN): pyridoxal 5'-phosphate salvage II (plants)
Organism: an organism or community that the file does not name
3 reactions and 1 gene.

1. ATP:pyridoxal 5'-phosphotransferase, EC 2.7.1.35
   ATP + Pyridoxal => H+ + ADP + Pyridoxal phosphate  (cytosol)
   Genes: BCPNCO_15800

2. ATP:pyridoxine 5'-phosphotransferase, EC 2.7.1.35
   ATP + Pyridoxol => H+ + ADP + Pyridoxine phosphate  (cytosol)
   Genes: BCPNCO_15800

3. ATP:pyridoxal 5'-phosphotransferase, EC 2.7.1.35
   ATP + PM => H+ + ADP + Pyridoxamine phosphate  (cytosol)
   Genes: BCPNCO_15800